A KEGG organism pathway
Organism: Niallia sp. Kr1 (Prokaryotes > Bacteria > Bacilli > Niallia)
The steps and any description are KEGG's general ones. This genome's genes are matched to them by orthology.
Only part of this genome's gene assignments is listed here.

[Reactions]
L-Glutamate => L-Glutamine. ATP + L-Glutamate + Ammonia <=> ADP + Orthophosphate + L-Glutamine (R00253, EC 6.3.1.2). Catalysed by glutamine synthetase: glnA (Q5760_14090), glnA (Q5760_14095).
N6-(1,2-Dicarboxyethyl)-AMP => Fumarate. N6-(1,2-Dicarboxyethyl)-AMP <=> Fumarate + AMP (R01083, EC 4.3.2.2). Catalysed by adenylosuccinate lyase: purB (Q5760_02235).

The pathway described above: Alanine, aspartate and glutamate metabolism - Niallia sp. Kr1
KEGG pathway niak00250
Class: Metabolism > Amino acid metabolism
